One subsystem of TBepi2754 (joshamilton/Hamilton_acI_2017), a genome-scale metabolic model of an organism or community that the file does not name: 30 reactions and 24 genes.
The model file names no subsystems; reactions are grouped by the subsystem or pathway that their identifiers have in BiGG, VMH, KEGG or MetaCyc, so a group may be only a fragment of its pathway.

1. Deoxyadenosine aminohydrolase, EC 3.5.4.4
   Deoxyadenosine → Deoxyinosine  (cytosol)
   Genes: TBepi2754_CDS_1950

2. Deoxyinosine:orthophosphate ribosyltransferase, EC 2.4.2.1, 2.4.2.4
   Deoxyinosine ⇌ HYXN + deoxyribose-1-phosphate  (cytosol)
   Genes: TBepi2754_CDS_1955

3. IMP:pyrophosphate phosphoribosyltransferase, EC 2.4.2.8
   PRPP + HYXN → IMP  (cytosol)
   Genes: TBepi2754_CDS_2544

4. IMP 1,2-hydrolase (decyclizing), EC 2.1.2.3, 3.5.4.10
   IMP ⇌ FAICAR  (cytosol)
   Genes: TBepi2754_CDS_1620 and TBepi2754_CDS_1620

5. 10-Formyltetrahydrofolate:5'-phosphoribosyl-5-amino-4-, EC 2.1.2.3
   AICAR ⇌ FAICAR  (cytosol)
   Genes: TBepi2754_CDS_1620 and TBepi2754_CDS_1620

6. IMP:NAD+ oxidoreductase, EC 1.1.1.205
   IMP ⇌ XMP  (cytosol)
   Genes: TBepi2754_CDS_2522 or TBepi2754_CDS_1630

7. Xanthosine-5'-phosphate:L-glutamine amido-ligase (AMP-forming), EC 6.3.5.2
   XMP → GMP  (cytosol)
   Genes: TBepi2754_CDS_1628

8. IMP:L-aspartate ligase (GDP-forming), EC 6.3.4.4
   L-Aspartate + IMP → Adenylosuccinate  (cytosol)
   Genes: TBepi2754_CDS_1794

9. N6-(1,2-Dicarboxyethyl)AMP AMP-lyase, EC 4.3.2.2
   Adenylosuccinate ⇌ AMP + Fumarate  (cytosol)
   Genes: TBepi2754_CDS_1792

10. 1-(5'-Phosphoribosyl)-5-amino-4-(N-succinocarboxamide)-imidazole, EC 4.3.2.2
   SAICAR ⇌ Fumarate + AICAR  (cytosol)
   Genes: TBepi2754_CDS_1792

11. inosine:orthophosphate ribosyltransferase, EC 2.4.2.1, 2.4.2.15
   Inosine ⇌ HYXN + Ribose 1-phosphate  (cytosol)
   Genes: TBepi2754_CDS_1955

12. Xanthosine:orthophosphate ribosyltransferase, EC 2.4.2.-, 2.4.2.1
   Xanthosine ⇌ XAN + Ribose 1-phosphate  (cytosol)
   Genes: TBepi2754_CDS_1955

13. XMP:pyrophosphate phosphoribosyltransferase, EC 2.4.2.22, 2.4.2.8
   PRPP + XAN → XMP  (cytosol)
   Genes: TBepi2754_CDS_2544

14. Adenosine:orthophosphate ribosyltransferase, EC 2.4.2.1
   Adenosine ⇌ Adenine + Ribose 1-phosphate  (cytosol)
   Genes: TBepi2754_CDS_1955

15. AMP:pyrophosphate phosphoribosyltransferase, EC 2.4.2.7, 2.4.2.8
   PRPP + Adenine → AMP  (cytosol)
   Genes: TBepi2754_CDS_2521

16. Deoxyadenosine:orthophosphate ribosyltransferase, EC 2.4.2.1
   Deoxyadenosine ⇌ Adenine + deoxyribose-1-phosphate  (cytosol)
   Genes: TBepi2754_CDS_1955

17. Deoxyguanosine:orthophosphate ribosyltransferase, EC 2.4.2.1, 2.4.2.4
   Deoxyguanosine ⇌ Guanine + deoxyribose-1-phosphate  (cytosol)
   Genes: TBepi2754_CDS_1955

18. GMP:pyrophosphate phosphoribosyltransferase, EC 2.4.2.22, 2.4.2.7, 2.4.2.8
   PRPP + Guanine → GMP  (cytosol)
   Genes: TBepi2754_CDS_2544

19. guanosine:orthophosphate ribosyltransferase, EC 2.4.2.1, 2.4.2.15
   Guanosine ⇌ Guanine + Ribose 1-phosphate  (cytosol)
   Genes: TBepi2754_CDS_1955

20. ATP:GTP 3'-pyrophosphotransferase, EC 2.7.6.5
   GTP ⇌ Guanosine 5'-triphosphate,3'-diphosphate  (cytosol)
   Genes: TBepi2754_CDS_2172

21. Adenosine aminohydrolase, EC 3.5.4.4
   Adenosine → Inosine  (cytosol)
   Genes: TBepi2754_CDS_1950

22. 1-(5-Phosphoribosyl)-5-amino-4-carboxyimidazole:L-aspartate ligase, EC 6.3.2.6
   L-Aspartate + 5'-Phosphoribosyl-4-carboxy-5-aminoimidazole → SAICAR  (cytosol)
   Genes: TBepi2754_CDS_2615

23. 5-Phosphoribosylamine:pyrophosphate phosphoribosyltransferase, EC 2.4.2.14
   PRPP → 5-Phosphoribosylamine  (cytosol)
   Genes: TBepi2754_CDS_2624

24. 5-Phospho-D-ribosylamine:glycine ligase (ADP-forming), EC 6.3.4.13
   Glycine + 5-Phosphoribosylamine → GAR  (cytosol)
   Genes: TBepi2754_CDS_1793

25. 10-Formyltetrahydrofolate:5'-phosphoribosylglycinamide, EC 2.1.2.2
   GAR ⇌ N-Formyl-GAR  (cytosol)
   Genes: TBepi2754_CDS_1621

26. 5'-Phosphoribosylformylglycinamide:L-glutamine amido-ligase, EC 6.3.5.3
   N-Formyl-GAR → 5'-Phosphoribosylformylglycinamidine  (cytosol)
   Genes: TBepi2754_CDS_2616 and (TBepi2754_CDS_2618 or TBepi2754_CDS_2626) and TBepi2754_CDS_2617

27. 2-(Formamido)-N1-(5-phosphoribosyl)acetamidine cyclo-ligase, EC 6.3.3.1
   5'-Phosphoribosylformylglycinamidine ⇌ AIR  (cytosol)
   Genes: TBepi2754_CDS_2623

28. ATP:AMP phosphotransferase, EC 2.7.4.3
   ATP ⇌  (cytosol)
   Genes: TBepi2754_CDS_2185

29. 1-(5-Phospho-D-ribosyl)-5-amino-4-imidazolecarboxylate carboxy-lyase, EC 4.1.1.21
   5'-Phosphoribosyl-4-carboxy-5-aminoimidazole → AIR  (cytosol)
   Genes: TBepi2754_CDS_230 or TBepi2754_CDS_1605

30. dGTP triphosphohydrolase, EC 3.1.5.1
   dGTP ⇌ Deoxyguanosine + Triphosphate  (cytosol)
   Genes: TBepi2754_CDS_2396

Genes: TBepi2754_CDS_2623, TBepi2754_CDS_1955, TBepi2754_CDS_1950, TBepi2754_CDS_1620, TBepi2754_CDS_2544, TBepi2754_CDS_2172, TBepi2754_CDS_1792, TBepi2754_CDS_2615, TBepi2754_CDS_2616, TBepi2754_CDS_2618, TBepi2754_CDS_2626, TBepi2754_CDS_2617, TBepi2754_CDS_1628, TBepi2754_CDS_2624, TBepi2754_CDS_2522, TBepi2754_CDS_1630, TBepi2754_CDS_2185, TBepi2754_CDS_230, TBepi2754_CDS_1605, TBepi2754_CDS_2521, TBepi2754_CDS_1794, TBepi2754_CDS_1621, TBepi2754_CDS_2396, TBepi2754_CDS_1793

Subsystem: Purine metabolism